Pathway: Phosphotransferase system (PTS) - Xanthomonas citri pv. citri UI7
KEGG pathway xcu02060
Organism: Xanthomonas citri pv. citri UI7 (Prokaryotes > Bacteria > other Gammaproteobacteria > Xanthomonas)
Projected from a reference pathway through KEGG orthologs, so not all of it need apply to this organism.
Class: Environmental Information Processing > Membrane transport

The phosphoenolpyruvate (PEP)-dependent phosphotransferase system (PTS) is a major mechanism used by bacteria for uptake of carbohydrates, particularly hexoses, hexitols, and disaccharides, where the source of energy is from PEP. The PTS consists of two general components, enzyme I (EI) and histidine phosphocarrier protein (HPr), and of membrane-bound sugar specific permeases (enzymes II). Each enzyme II (EII) complex consists of one or two hydrophobic integral membrane domains (domains C and D) and two hydrophilic domains (domains A and B). EII complexes may exist as distinct proteins or as a single multidomain protein. The PTS catalyzes the uptake of carbohydrates and their conversion into their respective phosphoesters during transport. There are four successive phosphoryl transfers in the PTS. Initial autophosphorylation of EI, using PEP as a substrate, is followed by transfer of the phosphoryl group from EI to HPr. EIIA catalyzes the self-phosphoryl transfer from HPr after which the phosphoryl group is transferred to histidine or cysteine residues of EIIB. The sugar is transported through the membrane-bound EIIC and is phosphorylated by the appropriate sugar-specific EIIB.

Interactions and regulation (reference wiring, genes placed by orthology):
* Key: -> activation, -| inhibition, => induced expression, =| repressed expression, --- binding, -+- dissociation, ..> indirect effect, -/- lost interaction, ... state change.
* J159_03139 [ptsI] -> J159_03138 [ptsH] (phosphorylation)
* J159_03138 [ptsH] -> J159_03137 [manXa] (phosphorylation)
* J159_03137 [manXa] is linked to D-Mannose 6-phosphate (relation type not given)
* J159_03139 [ptsI] -> J159_02664 [fruB]/J159_03138 [ptsH] (phosphorylation)
* J159_02664 [fruB]/J159_03138 [ptsH] -> J159_02666 [fruA] (phosphorylation)
* D-Mannose is linked to J159_03137 [manXa] (relation type not given)
* J159_02665 [fruK] is linked to beta-D-Fructose 1,6-bisphosphate (relation type not given)
* Nitrogen is linked to J159_03134 [ptsN] (relation type not given)

Genes:
* J159_03139: phosphoenolpyruvate--protein phosphotransferase [K08483; EC 2.7.3.9]
* J159_03138: Phosphotransferase System HPr (HPr) Family [K02784]
* J159_03137: Phosphotransferase system, mannose/fructose-specific component IIA [K02793; EC 2.7.1.191]
* J159_02664: Phosphocarrier protein HPr/phosphoenolpyruvate--protein phosphotransferase [K23993; EC 2.7.3.9, 2.7.1.202]
* J159_02666: PTS system D-fructose-specific IIB component (F1P-forming), Frc family [K02770; EC 2.7.1.202]
* J159_02665: fructose-1-phosphate kinase [K00882; EC 2.7.1.56]
* J159_03134: PTS IIA-like nitrogen-regulatory protein PtsN [K02806; EC 2.7.1.-]

Compounds on the reference map, across all species:
Pyruvate; D-Glucose; Ascorbate; Phosphoenolpyruvate; Sucrose; D-Glucose 6-phosphate; D-Fructose; D-Galactose; N-Acetyl-D-glucosamine; D-Mannose; Cellobiose; Maltose; Lactose; D-Mannose 6-phosphate; D-Glucosamine; D-Glucosamine 6-phosphate; D-Fructose 1,6-bisphosphate; N-Acetyl-D-glucosamine 6-phosphate; Mannitol; D-Mannitol 1-phosphate; alpha,alpha'-Trehalose 6-phosphate; Nitrogen; D-Sorbitol; alpha,alpha-Trehalose; D-Fructose 1-phosphate; Sorbitol 6-phosphate; D-Galactose 6-phosphate; N-Acetyl-D-galactosamine; Salicin; Sorbose; Chitobiose; Galactitol; D-Glucoside; D-Galactosamine; N-Acetylmuramate; Sorbose 1-phosphate; Maltose 6'-phosphate; 2-Amino-2-deoxy-D-gluconate; 6-Phospho-beta-D-glucosyl-(1,4)-D-glucose; Lactose 6'-phosphate; Arbutin; Arbutin 6-phosphate; Salicin 6-phosphate; Galactitol 1-phosphate; N-Acetyl-D-galactosamine 6-phosphate; D-Galactosamine 6-phosphate; 2-O-(alpha-D-Mannosyl)-D-glycerate; L-Ascorbate 6-phosphate; Fructoselysine; Fructoselysine 6-phosphate; Sucrose 6-phosphate; N-Acetylmuramic acid 6-phosphate; 2-O-(6-Phospho-alpha-mannosyl)-D-glycerate; D-Glucosaminate-6-phosphate; Glucoselysine; Glucoselysine-6-phosphate; N,N'-Diacetylchitobiose 6'-phosphate

Related pathways:
* Fructose and mannose metabolism
